Transport [c, vm] in Saccharomyces cerevisiae S288C
Subsystem of Model Exported from COBRA Toolbox (hongzhonglu/yeast_GEM_multi_omics_analysis), a genome-scale metabolic model of Saccharomyces cerevisiae S288C. It holds 13 reactions.

1. H2O transport, cytoplasm-vacuolar membrane
   H2O (s_0803) ⇌ H2O (s_2976)  (cytoplasm)

2. H+ transport, cytoplasm-vacuolar membrane
   H+ (s_0794) ⇌ H+ (s_3164)  (cytoplasm)

3. ATP transport, cytoplasm-vacuolar membrane
   ATP (s_0434) ⇌ ATP (s_3341)  (cytoplasm)

4. ADP transport, cytoplasm-vacuolar membrane
   ADP (s_0394) ⇌ ADP (s_3342)  (cytoplasm)

5. carbon dioxide transport, cytoplasm-vacuolar membrane
   carbon dioxide (s_0456) ⇌ carbon dioxide (s_3165)  (cytoplasm)

6. 1-phosphatidyl-1D-myo-inositol 3,5-bisphosphate (1-16:0, 2-16:1) transport, vacuolar membrane-cytoplasm
   1-phosphatidyl-1D-myo-inositol 3,5-bisphosphate (1-16:0, 2-16:1) (s_3416) ⇌ 1-phosphatidyl-1D-myo-inositol 3,5-bisphosphate (1-16:0, 2-16:1) (s_3600)  (cytoplasm)

7. 1-phosphatidyl-1D-myo-inositol 3,5-bisphosphate (1-16:1, 2-16:1) transport, vacuolar membrane-cytoplasm
   1-phosphatidyl-1D-myo-inositol 3,5-bisphosphate (1-16:1, 2-16:1) (s_3417) ⇌ 1-phosphatidyl-1D-myo-inositol 3,5-bisphosphate (1-16:1, 2-16:1) (s_3601)  (cytoplasm)

8. 1-phosphatidyl-1D-myo-inositol 3,5-bisphosphate (1-18:0, 2-16:1) transport, vacuolar membrane-cytoplasm
   1-phosphatidyl-1D-myo-inositol 3,5-bisphosphate (1-18:0, 2-16:1) (s_3418) ⇌ 1-phosphatidyl-1D-myo-inositol 3,5-bisphosphate (1-18:0, 2-16:1) (s_3602)  (cytoplasm)

9. 1-phosphatidyl-1D-myo-inositol 3,5-bisphosphate (1-18:1, 2-16:1) transport, vacuolar membrane-cytoplasm
   1-phosphatidyl-1D-myo-inositol 3,5-bisphosphate (1-18:1, 2-16:1) (s_3419) ⇌ 1-phosphatidyl-1D-myo-inositol 3,5-bisphosphate (1-18:1, 2-16:1) (s_3603)  (cytoplasm)

10. 1-phosphatidyl-1D-myo-inositol 3,5-bisphosphate (1-16:0, 2-18:1) transport, vacuolar membrane-cytoplasm
   1-phosphatidyl-1D-myo-inositol 3,5-bisphosphate (1-16:0, 2-18:1) (s_3420) ⇌ 1-phosphatidyl-1D-myo-inositol 3,5-bisphosphate (1-16:0, 2-18:1) (s_3604)  (cytoplasm)

11. 1-phosphatidyl-1D-myo-inositol 3,5-bisphosphate (1-16:1, 2-18:1) transport, vacuolar membrane-cytoplasm
   1-phosphatidyl-1D-myo-inositol 3,5-bisphosphate (1-16:1, 2-18:1) (s_3421) ⇌ 1-phosphatidyl-1D-myo-inositol 3,5-bisphosphate (1-16:1, 2-18:1) (s_3605)  (cytoplasm)

12. 1-phosphatidyl-1D-myo-inositol 3,5-bisphosphate (1-18:0, 2-18:1) transport, vacuolar membrane-cytoplasm
   1-phosphatidyl-1D-myo-inositol 3,5-bisphosphate (1-18:0, 2-18:1) (s_3422) ⇌ 1-phosphatidyl-1D-myo-inositol 3,5-bisphosphate (1-18:0, 2-18:1) (s_3606)  (cytoplasm)

13. 1-phosphatidyl-1D-myo-inositol 3,5-bisphosphate (1-18:1, 2-18:1) transport, vacuolar membrane-cytoplasm
   1-phosphatidyl-1D-myo-inositol 3,5-bisphosphate (1-18:1, 2-18:1) (s_3423) ⇌ 1-phosphatidyl-1D-myo-inositol 3,5-bisphosphate (1-18:1, 2-18:1) (s_3607)  (cytoplasm)